One subsystem of Geobacillus thermoglucosidasius genome-scale model (biosustain/p-thermo), a genome-scale metabolic model of an organism or community that the file does not name: 727 reactions and 720 genes (part 2 of 3).

- dUMP + 5,10-Methylenetetrahydrofolate → dTMP + Dihydrofolate in the cytosol. R02101, encoded by RTMO02101.
- ATP + Thymidine ⇌ dTMP + ADP in the cytosol. R01567, encoded by RTMO02346.
- Water + dTMP → Thymidine + Orthophosphate in the cytosol. R01569, encoded by RTMO03070 or RTMO02081.
- NAD+ + Dihydrolipoylprotein → NADH + H+ + Lipoylprotein in the cytosol. R03815, encoded by RTMO00135 or RTMO01152 or RTMO00827.
- Glycine + Lipoylprotein → CO2 + Phosphatidylserine in the cytosol. R03425, encoded by RTMO00046 or RTMO00047.
- 5'-Phosphoribosyl-N-formylglycinamide + Water + ATP + L-Glutamine → 2-(Formamido)-N1-(5'-phosphoribosyl)acetamidine + ADP + Orthophosphate + L-Glutamate in the cytosol. R04463, encoded by RTMO00384 or RTMO00382 or RTMO00383.
- ATP + Dihydropteroate + L-Glutamate → Dihydrofolate + ADP + Orthophosphate in the cytosol. R02237, encoded by RTMO02376.
- 3-(Imidazol-4-yl)-2-oxopropyl phosphate + L-Glutamate → 2-Oxoglutarate + L-Histidinol phosphate in the cytosol. R03243, encoded by RTMO03795.
- 2-Oxoglutarate + L-Ornithine → delta-1-Pyrroline-5-carboxylate + L-Glutamate + Water in the cytosol. R00668, encoded by RTMO02760.
- 3-Phosphonooxypyruvate + L-Glutamate ⇌ phosphoserine + 2-Oxoglutarate in the cytosol. R04173, encoded by RTMO04186.
- L-Cysteine + 2-Oxoglutarate → Mercaptopyruvate + L-Glutamate in the cytosol. R00895, encoded by RTMO03310 or RTMO04309.
- L-Glutamate + ATP → ADP + Orthophosphate in the cytosol. R04241, encoded by RTMO02376.
- L-Glutamate + N-Acetyl-L-2-amino-6-oxopimelate → 2-Oxoglutarate + N6-Acetyl-LL-2,6-diaminoheptanedioate in the cytosol. R04467, encoded by RTMO12345.
- L-Cysteine + 2-Oxoglutarate ⇌ Mercaptopyruvate + DL-Glutamate in the cytosol. R00896, encoded by RTMO04309 or RTMO03310.
- Mercaptopyruvate + Sulfite → Thiosulfate + Pyruvate in the cytosol. R03105, encoded by RTMO12345.
- Thiosulfate + Cyanide → Sulfite + Thiocyanate in the cytosol. R01931, encoded by RTMO12345.
- Sulfite + 3 NADPH + 3 H+ ⇌ Hydrogen sulfide + 3 NADP+ + 3 Water in the cytosol. R00858, encoded by RTMO12345.
- 2-Oxoglutarate + beta-Alanine → 3-Oxopropanoate + L-Glutamate in the cytosol. R00908, encoded by RTMO01695 or RTMO01698.
- 3-Oxopropanoate + NAD+ + CoA ⇌ CO2 + NADH + Acetyl-CoA + H+ in the cytosol. R00705, encoded by RTMO01648 or RTMO01382.
- HCO3- + ATP + Acetyl-CoA → ADP + Orthophosphate + Malonyl-CoA in the cytosol. R00742, encoded by RTMO00015 or RTMO02432 or RTMO02431.
- Butanoyl-CoA + Acetyl-CoA ⇌ 3-Oxohexanoyl-CoA + CoA in the cytosol. R01177, encoded by RTMO02611 or RTMO00176 or RTMO02305 or RTMO01628 or RTMO03780.
- NAD+ + (S)-Hydroxyhexanoyl-CoA ⇌ 3-Oxohexanoyl-CoA + NADH + H+ in the cytosol. R04748, encoded by RTMO02306.
- Octanoyl-CoA + Acetyl-CoA ⇌ 3-Oxodecanoyl-CoA + CoA in the cytosol. R03778, encoded by RTMO02305 or RTMO02611 or RTMO03780.
- (S)-Hydroxydecanoyl-CoA + NAD+ ⇌ 3-Oxodecanoyl-CoA + NADH + H+ in the cytosol. R04743, encoded by RTMO02306.
- Lauroyl-CoA + Acetyl-CoA ⇌ 3-Oxotetradecanoyl-CoA + CoA in the cytosol. R03858, encoded by RTMO02305 or RTMO02611 or RTMO03780.
- (S)-3-Hydroxytetradecanoyl-CoA + NAD+ ⇌ 3-Oxotetradecanoyl-CoA + NADH in the cytosol. R04739, encoded by RTMO02306.
- Tetradecanoyl-CoA + Acetyl-CoA ⇌ 3-Oxopalmitoyl-CoA + CoA in the cytosol. R03991, encoded by RTMO02611 or RTMO03780 or RTMO02305.
- NAD+ + (S)-3-Hydroxyhexadecanoyl-CoA ⇌ 3-Oxopalmitoyl-CoA + NADH + H+ in the cytosol. R04737, encoded by RTMO02306.
- Water + Acetyl-CoA + 2,3,4,5-Tetrahydrodipicolinate → CoA + N-Acetyl-L-2-amino-6-oxopimelate in the cytosol. R04364, encoded by RTMO00846.
- Acetyl-CoA + Decanoyl-CoA ⇌ 3-Oxododecanoyl-CoA + CoA in the cytosol. R04742, encoded by RTMO02611 or RTMO03780 or RTMO02305.
- (S)-3-Hydroxydodecanoyl-CoA + NAD+ ⇌ 3-Oxododecanoyl-CoA + NADH + H+ in the cytosol. R04741, encoded by RTMO02306.
- Acetyl-CoA + Hexanoyl-CoA ⇌ 3-Oxooctanoyl-CoA + CoA in the cytosol. R04747, encoded by RTMO02305 or RTMO03780 or RTMO02611.
- NAD+ + (S)-Hydroxyoctanoyl-CoA ⇌ 3-Oxooctanoyl-CoA + NADH + H+ in the cytosol. R04745, encoded by RTMO02306.
- Acetyl-CoA + Acyl-carrier protein ⇌ CoA + Acetyl-[acyl-carrier protein] in the cytosol. R01624, encoded by RTMO02786 or RTMO02784.
- 3-Oxopropanoate + CoA + NADP+ → CO2 + NADPH + Acetyl-CoA + H+ in the cytosol. R00706, encoded by RTMO01648 or RTMO01382.
- NADP+ + CoA + 3-Oxopropanoate → NADPH + Malonyl-CoA + H+ in the cytosol. R00740, encoded by RTMO01648 or RTMO01382.
- L-Glutamate + ATP → L-Glutamyl-tRNA(Glu) + Pyrophosphate + AMP in the cytosol. R05578, encoded by RTMO04865.
- NADPH + H+ + L-Glutamyl-tRNA(Glu) → (S)-4-Amino-5-oxopentanoate + NADP+ in the cytosol. R04109, encoded by RTMO03026.
- (S)-4-Amino-5-oxopentanoate → 5-Aminolevulinate in the cytosol. R02272, encoded by RTMO03021 or RTMO00695.
- 2 5-Aminolevulinate → Porphobilinogen + 2 Water in the cytosol. R00036, encoded by RTMO03022.
- Water + 4 Porphobilinogen ⇌ Hydroxymethylbilane + 4 Ammonia in the cytosol. R00084, encoded by RTMO03024.
- Hydroxymethylbilane ⇌ Uroporphyrinogen III + Water in the cytosol. R03165, encoded by RTMO01796 or RTMO03023.
- Uroporphyrinogen III + 2 S-Adenosyl-L-methionine → Precorrin 2 + 2 S-Adenosyl-L-homocysteine in the cytosol. R03194, encoded by RTMO02148 or RTMO00595 or RTMO02950.
- S-Adenosyl-L-methionine + Precorrin 2 → Precorrin 3A + S-Adenosyl-L-homocysteine + H+ in the cytosol. R03948, encoded by RTMO02154.
- Precorrin 3A + Oxygen + NADH + H+ → Precorrin 3B + 9 NAD+ + 9 Water in the cytosol. R05217, encoded by RTMO02376.
- S-Adenosyl-L-methionine + Precorrin 3B → Precorrin 4 + S-Adenosyl-L-homocysteine in the cytosol. R05180, encoded by RTMO02160.
- Precorrin 4 + S-Adenosyl-L-methionine → Precorrin 5 + S-Adenosyl-L-homocysteine in the cytosol. R05181, encoded by RTMO02153.
- Precorrin 5 + 2 S-Adenosyl-L-methionine + Water → Precorrin 6X + Acetate + S-Adenosyl-L-homocysteine in the cytosol. R05219, encoded by RTMO12345.
- Precorrin 6X + NADPH + H+ → NADP+ + Precorrin 6Y in the cytosol. R05150, encoded by RTMO02158.
- Precorrin 6Y + 2 S-Adenosyl-L-methionine → Precorrin 8X + CO2 + 2 S-Adenosyl-L-homocysteine in the cytosol. R05149, encoded by RTMO02155.
- Precorrin 8X → Hydrogenobyrinate in the cytosol. R05177, encoded by RTMO02157.
- 2 ATP + 2 Water + Hydrogenobyrinate + 2 L-Glutamine → Hydrogenobyrinate a,c diamide + 2 ADP + 2 Orthophosphate + 2 L-Glutamate in the cytosol. R05224, encoded by RTMO02151.
- Hydrogenobyrinate a,c diamide + Cobalt + ATP + Water → Cob(II)yrinate-a,c-diamide + Orthophosphate + ADP + H+ in the cytosol. R05227, encoded by RTMO12345.
- 2 Cob(II)yrinate-a,c-diamide + flavin mononucleotidereduced → 2 Cob(I)yrinate a,c diamide + FMN + 2 H+ in the cytosol. R05218, encoded by RTMO12345.
- ATP + Cob(I)yrinate a,c diamide → Triphosphate + Adenosyl cobyrinate a,c diamide in the cytosol. R05220, encoded by RTMO02147.
- 4 ATP + 4 Water + Adenosyl cobyrinate a,c diamide + 4 L-Glutamine → Adenosyl cobyrinate hexaamide + 4 ADP + 4 Orthophosphate + 4 L-Glutamate in the cytosol. R05225, encoded by RTMO02150.
- ATP + D-1-Aminopropan-2-ol O-phosphate; + Adenosyl cobyrinate hexaamide → Adenosyl cobinamide phosphate + ADP + Orthophosphate in the cytosol. R06529, encoded by RTMO01033.
- GTP + Adenosyl cobinamide phosphate → Pyrophosphate + Adenosine-GDP-cobinamide in the cytosol. R05222, encoded by RTMO01031.
- Adenosine-GDP-cobinamide + alpha-Ribazole → Cobamide coenzyme + GMP in the cytosol. R05223, encoded by RTMO01030.
- ATP + GMP ⇌ ADP + GDP in the cytosol. R00332, encoded by RTMO02531.
- GMP + Water → Guanosine + Orthophosphate in the cytosol. R01227, encoded by RTMO03070 or RTMO02081.
- Guanosine + Orthophosphate ⇌ Guanine + alpha-D-Ribose 1-phosphate in the cytosol. R02147, encoded by RTMO00732 or RTMO01098.
- 5-Phospho-alpha-D-ribose 1-diphosphate + Guanine ⇌ GMP + Pyrophosphate in the cytosol. R01229, encoded by RTMO04344 or RTMO04957 or RTMO02962.
- Xanthosine 5'-phosphate + ATP + Ammonia ⇌ GMP + Pyrophosphate + AMP in the cytosol. R01230, encoded by RTMO00367.
- Deoxyguanosine + Orthophosphate ⇌ Guanine + 2-Deoxy-D-ribose 1-phosphate in the cytosol. R01969, encoded by RTMO00732 or RTMO01098.
- Deoxyuridine + Orthophosphate ⇌ Uracil + 2-Deoxy-D-ribose 1-phosphate in the cytosol. R02484, encoded by RTMO00732 or RTMO01098.
- Orthophosphate + Deoxyadenosine ⇌ Adenine + 2-Deoxy-D-ribose 1-phosphate in the cytosol. R02557, encoded by RTMO00732 or RTMO01098.
- Adenosine + Orthophosphate ⇌ Adenine + alpha-D-Ribose 1-phosphate in the cytosol. R01561, encoded by RTMO00732 or RTMO01098.
- Orthophosphate + Inosine ⇌ alpha-D-Ribose 1-phosphate + Hypoxanthine in the cytosol. R01863, encoded by RTMO00732 or RTMO01098.
- Orthophosphate + Deoxyinosine ⇌ 2-Deoxy-D-ribose 1-phosphate + Hypoxanthine in the cytosol. R02748, encoded by RTMO00732 or RTMO01098.
- Orthophosphate + N-Ribosylnicotinamide ⇌ Nicotinamide + alpha-D-Ribose 1-phosphate in the cytosol. R02294, encoded by RTMO00732 or RTMO01098.
- Nicotinamide + Water → Nicotinate + Ammonia in the cytosol. R01268, encoded by RTMO04409.
- Orthophosphate + ADP + Pyrophosphate + Nicotinate D-ribonucleotide ⇌ 5-Phospho-alpha-D-ribose 1-diphosphate + Nicotinate + ATP + Water + H+ in the cytosol. R01724, encoded by RTMO04408.
- N-(5-Phospho-D-ribosyl)anthranilate + Pyrophosphate ⇌ 5-Phospho-alpha-D-ribose 1-diphosphate + Anthranilate in the cytosol. R01073, encoded by RTMO03790.
- 5-Phospho-alpha-D-ribose 1-diphosphate + Xanthine ⇌ Xanthosine 5'-phosphate + Pyrophosphate in the cytosol. R02142, encoded by RTMO04344 or RTMO02962.
- L-Glutamine + Water + ATP + Xanthosine 5'-phosphate → GMP + Pyrophosphate + L-Glutamate + AMP in the cytosol. R01231, encoded by RTMO00367.
- L-Glutamate + 4-Methylthio-2-oxobutanoic acid → 2-Oxoglutarate + L-Methionine in the cytosol. R07396, encoded by RTMO00246 or RTMO00859 or RTMO03134.
- 2-Oxoglutarate + Putrescine → 4-Aminobutanal + L-Glutamate in the cytosol. R01155, encoded by RTMO02555 or RTMO03134 or RTMO01478 or RTMO03129 or RTMO00859.
- 4-Aminobutanal + NADP+ + Water → 4-Aminobutanoate + NADPH + H+ in the cytosol. R01986, encoded by RTMO03923 or RTMO02577 or RTMO02613 or RTMO03151 or RTMO02625 or RTMO01884 or RTMO00551.
- NAD+ + Water + 4-Aminobutanal ⇌ 4-Aminobutanoate + NADH + H+ in the cytosol. R02549, encoded by RTMO02577 or RTMO03535 or RTMO02613 or RTMO03923 or RTMO01884 or RTMO02625 or RTMO03151 or RTMO01301 or RTMO00551.
- 2-Oxoglutarate + Isochorismate → CO2 + 2-Succinyl-5-enolpyruvyl-6-hydroxy-3-cyclohexene-1-carboxylate in the cytosol. R08165, encoded by RTMO03224.
- 2-Succinyl-5-enolpyruvyl-6-hydroxy-3-cyclohexene-1-carboxylate → Pyruvate + 2-Succinyl-6-hydroxy-2,4-cyclohexadiene-1-carboxylate in the cytosol. R08166, encoded by RTMO12345.
- 2-Succinyl-6-hydroxy-2,4-cyclohexadiene-1-carboxylate → 2-Succinylbenzoate + Water in the cytosol. R04031, encoded by RTMO03936.
- CoA + ATP + 2-Succinylbenzoate → 2-Succinylbenzoyl-CoA + Pyrophosphate + AMP in the cytosol. R04030, encoded by RTMO03228 or RTMO01439.
- 2-Succinylbenzoyl-CoA → 1,4-Dihydroxy-2-naphthoate + CoA in the cytosol. R04150, encoded by RTMO03226 or RTMO01623.
- 2-Succinylbenzoyl-CoA → 1,4-Dihydroxy-2-naphthoyl-CoA + Water in the cytosol. R07263, encoded by RTMO03226 or RTMO01623.
- CoA + NAD+ + 2-Oxoglutarate → CO2 + NADH + H+ + Succinyl-CoA in the cytosol. R08549, encoded by RTMO00874 or RTMO00873 or RTMO00135 or RTMO00827 or RTMO01152.
- Glycine + Succinyl-CoA → CoA + CO2 + 5-Aminolevulinate in the cytosol. R00830, encoded by RTMO01321.
- Xanthosine 5'-phosphate + Water → Xanthosine + Orthophosphate in the cytosol. R02719, encoded by RTMO03070 or RTMO02081.
- Xanthosine + Orthophosphate ⇌ alpha-D-Ribose 1-phosphate + Xanthine in the cytosol. R02297, encoded by RTMO00732 or RTMO05095 or RTMO01098.
- Orthophosphate + Nicotinate D-ribonucleoside ⇌ Nicotinate + alpha-D-Ribose 1-phosphate + H+ in the cytosol. R02295, encoded by RTMO00732 or RTMO01098.
- NADP+ + 5,6-Dihydrouracil ⇌ Uracil + NADPH + H+ in the cytosol. R00978, encoded by RTMO01370 or RTMO01509 or RTMO01368 or RTMO01510.
- D-Ribose 5-phosphate + Uracil → Pseudouridine 5'-phosphate + Water in the cytosol. R01055, encoded by RTMO04596 or RTMO02707 or RTMO05259 or RTMO03853 or RTMO04542 or RTMO05753 or RTMO01061.
- Triphosphate + Cobamide coenzyme → Cob(I)alamin + ATP in the cytosol. R01492, encoded by RTMO02147.
- (R)-1-Aminopropan-2-ol + Adenosyl cobyrinate hexaamide + ATP → Adenosyl cobinamide + ADP + Orthophosphate in the cytosol. R07302, encoded by RTMO01033.
- ATP + Adenosyl cobinamide → Adenosyl cobinamide phosphate + ADP in the cytosol. R05221, encoded by RTMO01031.
- Adenosyl cobinamide + GTP → Adenosyl cobinamide phosphate + GDP in the cytosol. R06558, encoded by RTMO01031.
- ATP + FMN → Pyrophosphate + FAD in the cytosol. R00161, encoded by RTMO04541 or RTMO01896.
- Riboflavin + ATP ⇌ ADP + FMN in the cytosol. R00549, encoded by RTMO04541 or RTMO01896.
- NADPH + H+ + FMN → flavin mononucleotidereduced + NADP+ in the cytosol. R05706, encoded by RTMO02726 or RTMO02458 or RTMO04489 or RTMO03268 or RTMO00252.
- flavin mononucleotidereduced + NAD+ → NADH + H+ + FMN in the cytosol. R05705, encoded by RTMO02726 or RTMO02458 or RTMO04489 or RTMO03268 or RTMO00252.
- Water + N6-Acetyl-LL-2,6-diaminoheptanedioate ⇌ LL-2,6-Diaminoheptanedioate + Acetate in the cytosol. R02733, encoded by RTMO00845.
- O-Acetylhomoserine + L-Cysteine ⇌ L-Cystathionine + Acetate in the cytosol. R03217, encoded by RTMO03881.
- O-Acetyl-L-serine + L-Homocysteine ⇌ L-Cystathionine + Acetate in the cytosol. R10305, encoded by RTMO12345.
- L-Cystathionine + Water → 2-Oxobutanoate + Ammonia + L-Cysteine in the cytosol. R01001, encoded by RTMO04263.
- O-Succinyl-L-homoserine + L-Cysteine → L-Cystathionine + Succinate in the cytosol. R03260, encoded by RTMO03881.
- Water + L-Cystathionine → L-Homocysteine + Ammonia + Pyruvate in the cytosol. R01286, encoded by RTMO03882 or RTMO04263.
- L-Cystathionine → 2-Aminobut-2-enoate + L-Cysteine in the cytosol. R08632, encoded by RTMO04263.
- L-Cysteine + D-4'-Phosphopantothenate + ATP → (R)-4'-Phosphopantothenoyl-L-cysteine + Pyrophosphate + AMP in the cytosol. R04230, encoded by RTMO03625.
- (R)-4'-Phosphopantothenoyl-L-cysteine → Pantetheine 4'-phosphate + CO2 in the cytosol. R03269, encoded by RTMO03625.
- Pantetheine 4'-phosphate + ATP ⇌ Dephospho-CoA + Pyrophosphate in the cytosol. R03035, encoded by RTMO04616.
- Dephospho-CoA + ATP → CoA + ADP in the cytosol. R00130, encoded by RTMO05022.
- Water + Dephospho-CoA → Pantetheine 4'-phosphate + AMP in the cytosol. R03036, encoded by RTMO03749.
- L-Cysteine + D-4'-Phosphopantothenate + CTP → (R)-4'-Phosphopantothenoyl-L-cysteine + Pyrophosphate + CMP in the cytosol. R04231, encoded by RTMO03625.
- LL-2,6-Diaminoheptanedioate ⇌ meso-2,6-Diaminoheptanedioate in the cytosol. R02735, encoded by RTMO03106.
- meso-2,6-Diaminoheptanedioate → CO2 + L-Lysine in the cytosol. R00451, encoded by RTMO05423 or RTMO01083.
- Coproporphyrinogen III + 4 CO2 ⇌ Uroporphyrinogen III in the cytosol. R03197, encoded by RTMO03677.
- Uroporphyrinogen III + S-Adenosyl-L-methionine → Precorrin 1 + S-Adenosyl-L-homocysteine in the cytosol. R07237, encoded by RTMO02148 or RTMO00595 or RTMO02950.
- Precorrin 1 + S-Adenosyl-L-methionine → Precorrin 2 + S-Adenosyl-L-homocysteine in the cytosol. R07238, encoded by RTMO02148 or RTMO00595 or RTMO02950.
- Hydroxymethylbilane → Water + Uroporphyrinogen I in the cytosol. R03166, encoded by RTMO12345.
- Uroporphyrinogen I → 4 CO2 + Coproporphyrinogen I in the cytosol. R04972, encoded by RTMO03677.
- Water + phosphoserine → Orthophosphate + L-Serine in the cytosol. R00582, encoded by RTMO03484.
- L-Serine → Dehydroalanine + Water in the cytosol. R00590, encoded by RTMO03180 or RTMO03181.
- Water + Dehydroalanine → Ammonia + Pyruvate in the cytosol. R08698, encoded by RTMO03180 or RTMO03181.
- Indole + L-Serine → L-Tryptophan + Water in the cytosol. R00674, encoded by RTMO03793 or RTMO03794.
- L-Serine → CMP + Phosphatidylserine in the cytosol. R01800, encoded by RTMO05123 or RTMO04923.
- L-Histidinol phosphate + Water → L-Histidinol + Orthophosphate in the cytosol. R03013, encoded by RTMO02254 or RTMO00765.
- 2 NAD+ + Water + L-Histidinol → L-Histidine + 2 NADH + 2 H+ in the cytosol. R01158, encoded by RTMO04010.
- L-Histidinol + NAD+ → L-Histidinal + NADH + H+ in the cytosol. R03012, encoded by RTMO04010.
- L-Histidinal + NAD+ + Water → L-Histidine + NADH + H+ in the cytosol. R01163, encoded by RTMO04010.
- ATP + 2-(Formamido)-N1-(5'-phosphoribosyl)acetamidine → Aminoimidazole_ribotide + ADP + Orthophosphate in the cytosol. R04208, encoded by RTMO00386.
- Aminoimidazole_ribotide + S-Adenosyl-L-methionine → 4-Amino-2-methyl-5-phosphomethylpyrimidine + 5'-Deoxyadenosine + L-Methionine + Formate + Dimethylallyl diphosphate in the cytosol. R03472, encoded by RTMO12345.
- NAD+ + Water + Dimethylallyl diphosphate → 1-Hydroxy-2-methyl-2-butenyl 4-diphosphate + NADH + H+ in the cytosol. R08210, encoded by RTMO00109.
- 1-Hydroxy-2-methyl-2-butenyl 4-diphosphate + NADPH + H+ → Water + NADP+ + Dimethylallyl diphosphate in the cytosol. R07219, encoded by RTMO00109.
- 1-Hydroxy-2-methyl-2-butenyl 4-diphosphate + NADH + H+ → NAD+ + Isopentenyl diphosphate + Water in the cytosol. R08209, encoded by RTMO00109.
- trans,trans-Farnesyl diphosphate + Isopentenyl diphosphate → Pyrophosphate + trans,trans,cis-Geranylgeranyl diphosphate in the cytosol. R05555, encoded by RTMO00417 or RTMO00808.
- trans,trans,cis-Geranylgeranyl diphosphate + Isopentenyl diphosphate → di-trans,poly-cis-Pentaprenyl diphosphate + Pyrophosphate in the cytosol. R08748, encoded by RTMO00808 or RTMO00417.
- di-trans,poly-cis-Pentaprenyl diphosphate + Isopentenyl diphosphate → di-trans,poly-cis-Hexaprenyl diphosphate + Pyrophosphate in the cytosol. R08749, encoded by RTMO00808 or RTMO00417.
- Isopentenyl diphosphate + di-trans,poly-cis-Hexaprenyl diphosphate → di-trans,poly-cis-Heptaprenyl diphosphate + Pyrophosphate in the cytosol. R08750, encoded by RTMO00417 or RTMO00808.
- Isopentenyl diphosphate + di-trans,poly-cis-Heptaprenyl diphosphate → di-trans,poly-cis-Octaprenyl diphosphate + Pyrophosphate in the cytosol. R08751, encoded by RTMO00417 or RTMO00808.
- Isopentenyl diphosphate + di-trans,poly-cis-Octaprenyl diphosphate → di-trans,poly-cis-Nonaprenyl diphosphate + Pyrophosphate in the cytosol. R08752, encoded by RTMO00417 or RTMO00808.
- Isopentenyl diphosphate + di-trans,poly-cis-Nonaprenyl diphosphate → di-trans,poly-cis-Decaprenyl diphosphate + Pyrophosphate in the cytosol. R08753, encoded by RTMO00417 or RTMO00808.
- Isopentenyl diphosphate + di-trans,poly-cis-Decaprenyl diphosphate → Pyrophosphate + Undecaprenyldiphosphate in the cytosol. R07269, encoded by RTMO00808 or RTMO00417.
- trans,trans-Farnesyl diphosphate + 8 Isopentenyl diphosphate → 8 Pyrophosphate + Undecaprenyldiphosphate in the cytosol. R06447, encoded by RTMO04553.
- 4 Isopentenyl diphosphate + trans,trans-Farnesyl diphosphate → all-trans-Heptaprenyl diphosphate + 4 Pyrophosphate in the cytosol. R09247, encoded by RTMO04293 or RTMO02389.
- ATP + 4-Amino-2-methyl-5-phosphomethylpyrimidine → 2-Methyl-4-amino-5-hydroxymethylpyrimidine diphosphate + ADP in the cytosol. R04509, encoded by RTMO02818 or RTMO01875.
- 2-Methyl-4-amino-5-hydroxymethylpyrimidine diphosphate + 4-Methyl-5-(2-phosphoethyl)-thiazole ⇌ Thiamin monophosphate + Pyrophosphate in the cytosol. R03223, encoded by RTMO01874 or RTMO03650.
- Aminoimidazole_ribotide + ATP + HCO3- ⇌ 5-Carboxyamino-1-(5-phospho-D-ribosyl)imidazole + ADP + Orthophosphate in the cytosol. R07404, encoded by RTMO00379.
- 5-Carboxyamino-1-(5-phospho-D-ribosyl)imidazole ⇌ 1-(5-Phospho-D-ribosyl)-5-amino-4-imidazolecarboxylate in the cytosol. R07405, encoded by RTMO12345.
- 1-(5-Phospho-D-ribosyl)-5-amino-4-imidazolecarboxylate → Aminoimidazole_ribotide + CO2 in the cytosol. R04209, encoded by RTMO00378.
- 1-(5-Phospho-D-ribosyl)-5-amino-4-imidazolecarboxylate + ATP + L-Aspartate ⇌ 1-(5'-Phosphoribosyl)-5-amino-4-(N-succinocarboxamide)-imidazole + ADP + Orthophosphate in the cytosol. R04591, encoded by RTMO00381.
- 10-Formyltetrahydrofolate + 1-(5'-Phosphoribosyl)-5-amino-4-imidazolecarboxamide → Tetrahydrofolate + 1-(5'-Phosphoribosyl)-5-formamido-4-imidazolecarboxamide in the cytosol. R04560, encoded by RTMO00388.
- Water + IMP ⇌ 1-(5'-Phosphoribosyl)-5-formamido-4-imidazolecarboxamide in the cytosol. R01127, encoded by RTMO00388.
- 5,10-Methenyltetrahydrofolate + Water + 5'-Phosphoribosylglycinamide → Tetrahydrofolate + 5'-Phosphoribosyl-N-formylglycinamide in the cytosol. R04326, encoded by RTMO00387.
- Glycine + Water + NAD+ → Ammonia + NADH + Glyoxylate + H+ in the cytosol. R00365, encoded by RTMO02817 or RTMO03185.
- Glycine + Water + Oxygen ⇌ Ammonia + Glyoxylate + H2O2 in the cytosol. R00366, encoded by RTMO03651.
- NADPH + Glyoxylate + H+ ⇌ Glycolate + NADP+ in the cytosol. R00465, encoded by RTMO03094.
- Oxygen + Glycolate → Glyoxylate + H2O2 in the cytosol. R00475, encoded by RTMO01311 or RTMO01312 or RTMO01833 or RTMO03633 or RTMO01835 or RTMO01582 or RTMO01834 or RTMO00577 or RTMO00578 or RTMO01583.
- NAD+ + Glycolate ⇌ NADH + Glyoxylate + H+ in the cytosol. R00717, encoded by RTMO03094.
- ATP + 5-Phosphoribosylamine + Glycine → 5'-Phosphoribosylglycinamide + ADP + Orthophosphate in the cytosol. R04144, encoded by RTMO00389.
- Glycine + Oxygen → Iminoglycine + H2O2 in the cytosol. R07463, encoded by RTMO03651.
- Orthophosphate + Propanoyl-CoA ⇌ Propanoyl phosphate + CoA in the cytosol. R00921, encoded by RTMO04839.
- Propanoyl phosphate + ADP → Propanoate + ATP in the cytosol. R01353, encoded by RTMO00945.
- CoA + ATP + Propanoate → Propanoyl-CoA + Pyrophosphate + AMP in the cytosol. R00925, encoded by RTMO02238 or RTMO00940 or RTMO01624 or RTMO02405.
- NAD+ + CoA + 2-Methyl-3-oxopropanoate ⇌ Propanoyl-CoA + CO2 + NADH + H+ in the cytosol. R00922, encoded by RTMO01648 or RTMO01382.
- Propanoyl-CoA + FAD → FADH2 + Propenoyl-CoA in the cytosol. R00924, encoded by RTMO01925 or RTMO01260.
- HCO3- + ATP + Propanoyl-CoA → (S)-2-Methyl-3-oxopropanoyl-CoA + ADP + Orthophosphate in the cytosol. R01859, encoded by RTMO03335 or RTMO03340.
- Propanoate + ATP → Propionyladenylate + Pyrophosphate in the cytosol. R01354, encoded by RTMO00940 or RTMO01624 or RTMO02405 or RTMO02238.
- Propionyladenylate + CoA → Propanoyl-CoA + AMP in the cytosol. R00926, encoded by RTMO02238 or RTMO00940 or RTMO02405 or RTMO01624.
- H+ + S-Adenosyl-L-methionine → S-Adenosylmethioninamine + CO2 in the cytosol. R00178, encoded by RTMO05019.
- Putrescine + S-Adenosylmethioninamine → 5'-Methylthioadenosine + Spermidine in the cytosol. R01920, encoded by RTMO02500 or RTMO00998.
- Water + 5'-Methylthioadenosine → Adenine + 5-Methylthio-D-ribose in the cytosol. R01401, encoded by RTMO02286.
- 5-Methylthio-D-ribose + ATP → S-Methyl-5-thio-D-ribose 1-phosphate + ADP in the cytosol. R04143, encoded by RTMO03957.
- S-Methyl-5-thio-D-ribose 1-phosphate → S-Methyl-5-thio-D-ribulose-1-phosphate in the cytosol. R04420, encoded by RTMO02723.
- S-Methyl-5-thio-D-ribulose-1-phosphate → 2,3-Diketo-5-methylthiopentyl-1-phosphate + Water in the cytosol. R07392, encoded by RTMO02723.
- 2,3-Diketo-5-methylthiopentyl-1-phosphate → 2-Hydroxy-3-keto-5-methylthiopentenyl-1-phosphate in the cytosol. R07393, encoded by RTMO02723.
- 2-Hydroxy-3-keto-5-methylthiopentenyl-1-phosphate + Water → 1,2-Dihydroxy-5-(methylthio)pent-1-en-3-one + Orthophosphate in the cytosol. R07394, encoded by RTMO01876.
- 1,2-Dihydroxy-5-(methylthio)pent-1-en-3-one + Oxygen → 4-Methylthio-2-oxobutanoic acid + Orthophosphate in the cytosol. R07364, encoded by RTMO01876.
- Spermidine + S-Adenosylmethioninamine → 5'-Methylthioadenosine + Spermine in the cytosol. R02869, encoded by RTMO02500 or RTMO00998.
- S-Adenosyl-L-methionine → S-Adenosyl-L-homocysteine in the cytosol. R10404, encoded by RTMO12345.
- L-Selenocysteine + O-Succinyl-L-homoserine → L-Selenocystathionine + Succinate in the cytosol. R04946, encoded by RTMO03881.
- Water + L-Selenocystathionine → 2-Oxobutanoate + L-Selenocysteine + Ammonia in the cytosol. R04930, encoded by RTMO04263.
- L-Selenocysteine + Pyridoxal_C4H5N2O3R2 → Hydrogen selenide + L-Alanine in the cytosol. R03599, encoded by RTMO03469 or RTMO00794 or RTMO03065 or RTMO02502 or RTMO04943 or RTMO02241.
- O-Acetyl-L-serine + Hydrogen selenide → L-Selenocysteine + Acetate in the cytosol. R03601, encoded by RTMO01843 or RTMO02967 or RTMO00444 or RTMO02459 or RTMO02285.
- L-Selenocysteine + O-Phosphorylhomoserine → L-Selenocystathionine + Orthophosphate in the cytosol. R04944, encoded by RTMO03881.
- L-Selenocystathionine + Water → Selenohomocysteine + Ammonia + Pyruvate in the cytosol. R04941, encoded by RTMO03882 or RTMO04263.
- 5-Methyltetrahydropteroyltri-L-glutamate + Selenohomocysteine → Tetrahydropteroyltri-L-glutamate + L-Selenomethionine in the cytosol. R09365, encoded by RTMO02786 or RTMO02784.
- L-Selenomethionine + ATP → Selenomethionyl-tRNA(Met) + Pyrophosphate + AMP in the cytosol. R04773, encoded by RTMO02927.
- O-Acetylhomoserine + L-Selenocysteine → L-Selenocystathionine + Acetate in the cytosol. R04945, encoded by RTMO03881.
- L-2,3-Dihydrodipicolinate + NADPH + H+ → NADP+ + 2,3,4,5-Tetrahydrodipicolinate in the cytosol. R04199, encoded by RTMO04203.
- 2,3,4,5-Tetrahydrodipicolinate + NAD+ → L-2,3-Dihydrodipicolinate + NADH + H+ in the cytosol. R04198, encoded by RTMO04203.
- 2-Amino-4-hydroxy-6-hydroxymethyl-7,8-dihydropteridine + 4-Aminobenzoate ⇌ Dihydropteroate + Water in the cytosol. R03066, encoded by RTMO02971.
- 4-Aminobenzoate + 2-Amino-7,8-dihydro-4-hydroxy-6-(diphosphooxymethyl)pteridine → Dihydropteroate + Pyrophosphate in the cytosol. R03067, encoded by RTMO02971.
- S-Ribosyl-L-homocysteine → L-Homocysteine + (4S)-4,5-Dihydroxypentan-2,3-dione in the cytosol. R01291, encoded by RTMO03304.
- NADH + H+ + mql7 → Menaquinol + NAD+ in the cytosol. R02964, encoded by RTMO04758 or RTMO03371 or RTMO03441.
- Water + Heme + trans,trans-Farnesyl diphosphate → Heme O + Pyrophosphate in the cytosol. R07411, encoded by RTMO00417 or RTMO00808.
- Thiamin diphosphate + Sedoheptulose 7-phosphate → D-Ribose 5-phosphate + alpha,beta-Dihydroxyethyl-TPP in the cytosol. R06863, encoded by RTMO04464.
- 2 D-Alanine + ATP → D-Alanyl-D-alanine + ADP + Orthophosphate in the cytosol. R01150, encoded by RTMO00343.
- D-Alanyl-D-alanine + UDP-N-acetylmuramoyl-L-alanyl-gamma-D-glutamyl-L-lysine + ATP → UDPMurAc(oyl-L-Ala-D-gamma-Glu-L-Lys-D-Ala-D-Ala) + ADP + Orthophosphate in the cytosol. R04573, encoded by RTMO00344.
- UDPMurAc(oyl-L-Ala-D-gamma-Glu-L-Lys-D-Ala-D-Ala) + di-trans,poly-cis-Undecaprenyl phosphate → UMP + Undecaprenyl-diphospho-N-acetylmuramoyl-L-alanyl-gamma-D-glutamyl-L-lysyl-D-alanyl-D-alanin in the cytosol. R05629, encoded by RTMO04098.
- Undecaprenyl-diphospho-N-acetylmuramoyl-L-alanyl-gamma-D-glutamyl-L-lysyl-D-alanyl-D-alanin + UDP-N-acetyl-D-glucosamine → Undecaprenyl-diphospho-N-acetylmuramoyl-(N-acetylglucosamine)-L- alanyl-gamma-D-glutamyl-L-lysyl-D-alanyl-D-alanine + UDP in the cytosol. R05662, encoded by RTMO00339.
- Undecaprenyl-diphospho-N-acetylmuramoyl-(N-acetylglucosamine)-L- alanyl-gamma-D-glutamyl-L-lysyl-D-alanyl-D-alanine → [GlcNAc-(1->4)-Mur2Ac(oyl-L-Ala-gamma-D-Glu-L-Lys-D-Ala-D-Ala)]n+1-diphosphoundecaprenol + Undecaprenyldiphosphate in the cytosol. R06178, encoded by RTMO02406 or RTMO04247.
- D-Alanine + Water + Oxygen → Ammonia + H2O2 + Pyruvate in the cytosol. R05861, encoded by RTMO03651.
- Chorismate + L-Glutamine → Anthranilate + L-Glutamate + Pyruvate in the cytosol. R00986, encoded by RTMO02969 or RTMO03788.
- Chorismate ⇌ Isochorismate in the cytosol. R01717, encoded by RTMO03328 or RTMO03222.
- Water + Isochorismate → 2,3-Dihydro-2,3-dihydroxybenzoate + Pyruvate in the cytosol. R03037, encoded by RTMO03326.
- NAD+ + 2,3-Dihydro-2,3-dihydroxybenzoate ⇌ 2,3-Dihydroxybenzoate + NADH + H+ in the cytosol. R01505, encoded by RTMO03329.
- 2,3-Dihydroxybenzoate + ATP ⇌ Pyrophosphate + (2,3-Dihydroxybenzoyl)adenylate in the cytosol. R01504, encoded by RTMO03327.
- sn-Glycerol 3-phosphate + CTP ⇌ CDP-glycerol + Pyrophosphate in the cytosol. R00M_1, encoded by RTMO05124.
- Cytidine + ITP ⇌ IDP + CMP in the cytosol. R00962, encoded by RTMO04933.
- ITP + D-Fructose 6-phosphate → IDP + D-Fructose 1,6-bisphosphate in the cytosol. R00770, encoded by RTMO05024.
- di-trans,poly-cis-Undecaprenyl phosphate + UDP-N-acetyl-D-glucosamine → UMP + N-Acetyl-D-glucosaminyldiphosphoundecaprenol in the cytosol. R08856, encoded by RTMO03840 or RTMO03744 or RTMO02554 or RTMO04828 or RTMO05952.
- UDP-N-acetyl-3-(1-carboxyvinyl)-D-glucosamine + NADPH + H+ → NADP+ + UDP-N-acetylmuramate in the cytosol. R03192, encoded by RTMO03928 or RTMO04093.
- FAD + (S)-Malate ⇌ FADH2 + Oxaloacetate in the cytosol. R01257, encoded by RTMO00531.
- Prephenate + L-Aspartate ⇌ Oxaloacetate + L-Arogenate in the cytosol. R01731, encoded by RTMO03134 or RTMO00859.
- L-Arogenate → CO2 + L-Phenylalanine + Water in the cytosol. R00691, encoded by RTMO00996.
- L-Arogenate + NAD+ → CO2 + NADH + L-Tyrosine + H+ in the cytosol. R00732, encoded by RTMO03797.
- ATP + L-Aspartate → 4-Phospho-L-aspartate + ADP in the cytosol. R00480, encoded by RTMO04172 or RTMO04980 or RTMO04534.
- 4-Phospho-L-aspartate + NADPH + H+ → NADP+ + L-Aspartate 4-semialdehyde + Orthophosphate in the cytosol. R02291, encoded by RTMO04535.
- ATP + Ammonia + L-Aspartate → L-Asparagine + Pyrophosphate + AMP in the cytosol. R00483, encoded by RTMO02982 or RTMO05051.
- L-Aspartate → CO2 + beta-Alanine in the cytosol. R00489, encoded by RTMO03562 or RTMO04306 or RTMO03561.
- (R)-Pantoate + beta-Alanine + ATP → Pantothenate + Pyrophosphate + AMP in the cytosol. R02473, encoded by RTMO04194.
- ATP + Pantothenate ⇌ ADP + D-4'-Phosphopantothenate in the cytosol. R03018, encoded by RTMO02965.
- L-Aspartate + IMP + GTP → N6-(1,2-Dicarboxyethyl)-AMP + Orthophosphate + GDP in the cytosol. R01135, encoded by RTMO02869.
- N6-(1,2-Dicarboxyethyl)-AMP → Fumarate + AMP in the cytosol. R01083, encoded by RTMO00380.
- L-Aspartate + L-Citrulline + ATP → Pyrophosphate + N-(L-Arginino)succinate + AMP in the cytosol. R01954, encoded by RTMO02414.
- N-(L-Arginino)succinate → Fumarate + L-Arginine in the cytosol. R01086, encoded by RTMO02415.
- L-Arginine + Water → Urea + L-Ornithine in the cytosol. R00551, encoded by RTMO03233.
- Carbamoyl phosphate + L-Ornithine → L-Citrulline + Orthophosphate in the cytosol. R01398, encoded by RTMO02594.
- Urea + Water → CO2 + 2 Ammonia in the cytosol. R00131, encoded by RTMO01680 or RTMO01679 or RTMO01678.
- L-Arginine → Agmatine + CO2 in the cytosol. R00566, encoded by RTMO02919 or RTMO02204.
- Water + Agmatine → Putrescine + Urea in the cytosol. R01157, encoded by RTMO00999 or RTMO01692.
- Cys-Gly + Water → Glycine + L-Cysteine in the cytosol. R00899, encoded by RTMO03119 or RTMO05033.
- L-Glutamate 5-semialdehyde ⇌ (S)-1-Pyrroline-5-carboxylate + Water in the cytosol. R03314, encoded by non enzymatic.
- L-Proline + NAD+ ⇌ (S)-1-Pyrroline-5-carboxylate + NADH + H+ in the cytosol. R01248, encoded by RTMO01118.
- NADP+ + L-Proline ⇌ (S)-1-Pyrroline-5-carboxylate + NADPH + H+ in the cytosol. R01251, encoded by RTMO01118.

Subsystem: X